Reactions with no subsystem in Ligilactobacillus aviarius (part 2 of 2)
Subsystem of Lactobacillus aviarius strain UMNLAv8 (Tjmoutinho/Lactobacillus), a genome-scale metabolic model of Ligilactobacillus aviarius. It holds 279 reactions and 177 genes.

136. 4-methyl-trans-hex-2-enoyl-ACP:NAD+ oxidoreductase (A-specific), EC 1.3.1.0
   NADH + H+ + 4-methyl-trans-hex-2-enoyl-ACP → NAD + 4-methyl-hexanoyl-ACP  (cytosol)
   Genes: 1606__SBML_DOT9SBML_DOT__peg_._176

137. 4-methyl-hexanoyl-ACP:malonyl-[acyl-carrier-protein] C-acyltransferase (decarboxylating), EC 2.3.1.0
   Malonyl-acyl-carrierprotein- + 4-methyl-hexanoyl-ACP → CO2 + ACP + 6-methyl-3-oxo-octanoyl-ACP  (cytosol)
   Genes: (1606__SBML_DOT9SBML_DOT__peg_._1210 or 1606__SBML_DOT9SBML_DOT__peg_._166) and 1606__SBML_DOT9SBML_DOT__peg_._170

138. 6-methyl-3-oxo-octanoyl-ACP:NADP+ oxidoreductase, EC 1.1.1.0
   NADPH + H+ + 6-methyl-3-oxo-octanoyl-ACP → NADP + 6-methyl-3-hydroxy-octanoyl-ACP  (cytosol)

139. 6-methyl-3-hydroxy-octanoyl-ACP hydro-lyase, EC 4.2.1.0
   6-methyl-3-hydroxy-octanoyl-ACP → H2O + 6-methyl-trans-oct-2-enoyl-ACP  (cytosol)

140. 6-methyl-trans-oct-2-enoyl-ACP:NAD+ oxidoreductase (A-specific), EC 1.3.1.0
   NADH + H+ + 6-methyl-trans-oct-2-enoyl-ACP → NAD + 6-methyl-octanoyl-ACP  (cytosol)
   Genes: 1606__SBML_DOT9SBML_DOT__peg_._176

141. 6-methyl-octanoyl-ACP:malonyl-[acyl-carrier-protein] C-acyltransferase (decarboxylating), EC 2.3.1.0
   Malonyl-acyl-carrierprotein- + 6-methyl-octanoyl-ACP → CO2 + ACP + 8-methyl-3-oxo-decanoyl-ACP  (cytosol)
   Genes: (1606__SBML_DOT9SBML_DOT__peg_._1210 or 1606__SBML_DOT9SBML_DOT__peg_._166) and 1606__SBML_DOT9SBML_DOT__peg_._170

142. 8-methyl-3-oxo-decanoyl-ACP:NADP+ oxidoreductase, EC 1.1.1.0
   NADPH + H+ + 8-methyl-3-oxo-decanoyl-ACP → NADP + 8-methyl-3-hydroxy-decanoyl-ACP  (cytosol)

143. 8-methyl-3-hydroxy-decanoyl-ACP hydro-lyase, EC 4.2.1.0
   8-methyl-3-hydroxy-decanoyl-ACP → H2O + 8-methyl-trans-dec-2-enoyl-ACP  (cytosol)

144. 8-methyl-trans-dec-2-enoyl-ACP:NAD+ oxidoreductase (A-specific), EC 1.3.1.0
   NADH + H+ + 8-methyl-trans-dec-2-enoyl-ACP → NAD + 8-methyl-decanoyl-ACP  (cytosol)
   Genes: 1606__SBML_DOT9SBML_DOT__peg_._176

145. 8-methyl-decanoyl-ACP:malonyl-[acyl-carrier-protein] C-acyltransferase (decarboxylating), EC 2.3.1.0
   Malonyl-acyl-carrierprotein- + 8-methyl-decanoyl-ACP → CO2 + ACP + 10-methyl-3-oxo-dodecanoyl-ACP  (cytosol)
   Genes: (1606__SBML_DOT9SBML_DOT__peg_._1210 or 1606__SBML_DOT9SBML_DOT__peg_._166) and 1606__SBML_DOT9SBML_DOT__peg_._170

146. 10-methyl-3-oxo-dodecanoyl-ACP:NADP+ oxidoreductase, EC 1.1.1.0
   NADPH + H+ + 10-methyl-3-oxo-dodecanoyl-ACP → NADP + 10-methyl-3-hydroxy-dodecanoyl-ACP  (cytosol)

147. 10-methyl-3-hydroxy-dodecanoyl-ACP hydro-lyase, EC 4.2.1.0
   10-methyl-3-hydroxy-dodecanoyl-ACP → H2O + 10-methyl-trans-dodec-2-enoyl-ACP  (cytosol)

148. 10-methyl-trans-dodec-2-enoyl-ACP:NAD+ oxidoreductase (A-specific), EC 1.3.1.0
   NADH + H+ + 10-methyl-trans-dodec-2-enoyl-ACP → NAD + 10-methyl-dodecanoyl-ACP  (cytosol)
   Genes: 1606__SBML_DOT9SBML_DOT__peg_._176

149. 10-methyl-dodecanoyl-ACP:malonyl-[acyl-carrier-protein] C-acyltransferase (decarboxylating), EC 2.3.1.0
   Malonyl-acyl-carrierprotein- + 10-methyl-dodecanoyl-ACP → CO2 + ACP + 12-methyl-3-oxo-tetra-decanoyl-ACP  (cytosol)
   Genes: (1606__SBML_DOT9SBML_DOT__peg_._1210 or 1606__SBML_DOT9SBML_DOT__peg_._166) and 1606__SBML_DOT9SBML_DOT__peg_._170

150. 12-methyl-3-oxo-tetra-decanoyl-ACP:NADP+ oxidoreductase, EC 1.1.1.0
   NADPH + H+ + 12-methyl-3-oxo-tetra-decanoyl-ACP → NADP + 12-methyl-3-hydroxy-tetra-decanoyl-ACP  (cytosol)

151. 12-methyl-3-hydroxy-tetra-decanoyl-ACP hydro-lyase, EC 4.2.1.0
   12-methyl-3-hydroxy-tetra-decanoyl-ACP → H2O + 12-methyl-trans-tetra-dec-2-enoyl-ACP  (cytosol)

152. 12-methyl-trans-tetra-dec-2-enoyl-ACP:NAD+ oxidoreductase (A-specific), EC 1.3.1.0
   NADH + H+ + 12-methyl-trans-tetra-dec-2-enoyl-ACP → NAD + 12-methyl-tetra-decanoyl-ACP  (cytosol)
   Genes: 1606__SBML_DOT9SBML_DOT__peg_._176

153. 12-methyl-tetra-decanoyl-ACP:malonyl-[acyl-carrier-protein] C-acyltransferase (decarboxylating), EC 2.3.1.0
   Malonyl-acyl-carrierprotein- + 12-methyl-tetra-decanoyl-ACP → CO2 + ACP + 14-methyl-3-oxo-hexa-decanoyl-ACP  (cytosol)
   Genes: (1606__SBML_DOT9SBML_DOT__peg_._1210 or 1606__SBML_DOT9SBML_DOT__peg_._166) and 1606__SBML_DOT9SBML_DOT__peg_._170

154. 14-methyl-3-oxo-hexa-decanoyl-ACP:NADP+ oxidoreductase, EC 1.1.1.0
   NADPH + H+ + 14-methyl-3-oxo-hexa-decanoyl-ACP → NADP + 14-methyl-3-hydroxy-hexa-decanoyl-ACP  (cytosol)

155. 14-methyl-3-hydroxy-hexa-decanoyl-ACP hydro-lyase, EC 4.2.1.0
   14-methyl-3-hydroxy-hexa-decanoyl-ACP → H2O + 14-methyl-trans-hexa-dec-2-enoyl-ACP  (cytosol)

156. 14-methyl-trans-hexa-dec-2-enoyl-ACP:NAD+ oxidoreductase (A-specific), EC 1.3.1.0
   NADH + H+ + 14-methyl-trans-hexa-dec-2-enoyl-ACP → NAD + 14-methyl-hexa-decanoyl-ACP  (cytosol)
   Genes: 1606__SBML_DOT9SBML_DOT__peg_._176

157. DNA replication
   → DNA replication  (cytosol)
   Genes: 1606__SBML_DOT9SBML_DOT__peg_._1014 and 1606__SBML_DOT9SBML_DOT__peg_._1028 and 1606__SBML_DOT9SBML_DOT__peg_._1037 and 1606__SBML_DOT9SBML_DOT__peg_._1038 and 1606__SBML_DOT9SBML_DOT__peg_._1223 and 1606__SBML_DOT9SBML_DOT__peg_._1224 and 1606__SBML_DOT9SBML_DOT__peg_._1273 and 1606__SBML_DOT9SBML_DOT__peg_._1371 and 1606__SBML_DOT9SBML_DOT__peg_._250 and 1606__SBML_DOT9SBML_DOT__peg_._299 and 1606__SBML_DOT9SBML_DOT__peg_._313 and 1606__SBML_DOT9SBML_DOT__peg_._363 and 1606__SBML_DOT9SBML_DOT__peg_._603 and 1606__SBML_DOT9SBML_DOT__peg_._610 and 1606__SBML_DOT9SBML_DOT__peg_._626 and 1606__SBML_DOT9SBML_DOT__peg_._627 and 1606__SBML_DOT9SBML_DOT__peg_._631 and 1606__SBML_DOT9SBML_DOT__peg_._632 and 1606__SBML_DOT9SBML_DOT__peg_._884

158. aminopeptidase, EC 3.4.13.18
   H2O + gly-asp-L ⇌ Glycine + L-Aspartate  (cytosol)
   Genes: 1606__SBML_DOT9SBML_DOT__peg_._111

159. Gly-Phe aminopeptidase, EC 3.4.11.2
   H2O + Gly-Phe ⇌ Glycine + L-Phenylalanine  (cytosol)
   Genes: 1606__SBML_DOT9SBML_DOT__peg_._111

160. aminopeptidase, EC 3.4.13.18
   H2O + L-alanylglycine ⇌ Glycine + L-Alanine  (cytosol)
   Genes: 1606__SBML_DOT9SBML_DOT__peg_._111

161. Gly-Try aminopeptidase, EC 3.4.11.2
   H2O + Gly-Tyr ⇌ Glycine + L-Tyrosine  (cytosol)
   Genes: 1606__SBML_DOT9SBML_DOT__peg_._111

162. aminopeptidase, EC 3.4.13.18
   H2O + Gly-Gln ⇌ Glycine + L-Glutamine  (cytosol)
   Genes: 1606__SBML_DOT9SBML_DOT__peg_._111

163. Gly-Cys aminopeptidase, EC 3.4.11.2
   H2O + Gly-Cys ⇌ Glycine + L-Cysteine  (cytosol)
   Genes: 1606__SBML_DOT9SBML_DOT__peg_._111

164. methionyl aminopeptidase
   H2O + gly-glu-L ⇌ L-Glutamate + Glycine  (cytosol)
   Genes: 1606__SBML_DOT9SBML_DOT__peg_._111

165. 10-Formyltetrahydrofolate:L-glutamate ligase (ADP-forming), EC 6.3.2.12, 6.3.2.17
   ATP + L-Glutamate + 10-Formyltetrahydrofolate → ADP + Phosphate + H+ + 10-Formyl-THF-L-glutamate  (cytosol)
   Genes: 1606__SBML_DOT9SBML_DOT__peg_._1003 and 1606__SBML_DOT9SBML_DOT__peg_._1003

166. methionyl aminopeptidase
   H2O + ala-L-glu-L ⇌ L-Glutamate + L-Alanine  (cytosol)
   Genes: 1606__SBML_DOT9SBML_DOT__peg_._111

167. 4-Hydroxy-L-glutamate:2-oxoglutarate aminotransferase, EC 2.6.1.23
   2-Oxoglutarate + 4-Hydroxy-L-glutamate ⇌ L-Glutamate + 4-Hydroxy-2-oxoglutarate  (cytosol)
   Genes: 1606__SBML_DOT9SBML_DOT__peg_._143

168. ATP:L-glutamate 1-phosphotransferase, EC 2.7.2.13
   ATP + L-Glutamate + H+ ⇌ ADP + L-Glutamyl 1-phosphate  (cytosol)
   Genes: 1606__SBML_DOT9SBML_DOT__peg_._451

169. methionyl aminopeptidase
   H2O + ala-L-Thr-L ⇌ L-Alanine + L-Threonine  (cytosol)
   Genes: 1606__SBML_DOT9SBML_DOT__peg_._111

170. aminopeptidase, EC 3.4.13.18
   H2O + Ala-Gln ⇌ L-Alanine + L-Glutamine  (cytosol)
   Genes: 1606__SBML_DOT9SBML_DOT__peg_._111

171. aminopeptidase, EC 3.4.13.18
   H2O + ala-L-asp-L ⇌ L-Alanine + L-Aspartate  (cytosol)
   Genes: 1606__SBML_DOT9SBML_DOT__peg_._111

172. aminopeptidase, EC 3.4.13.18
   H2O + Ala-His ⇌ L-Alanine + L-Histidine  (cytosol)
   Genes: 1606__SBML_DOT9SBML_DOT__peg_._111

173. methionyl aminopeptidase
   H2O + H+ + met-L-ala-L ⇌ L-Alanine + L-Methionine  (cytosol)
   Genes: 1606__SBML_DOT9SBML_DOT__peg_._111

174. aminopeptidase, EC 3.4.13.18
   H2O + Gly-Met ⇌ Glycine + L-Methionine  (cytosol)
   Genes: 1606__SBML_DOT9SBML_DOT__peg_._111

175. Gly-Leu aminopeptidase, EC 3.4.11.2
   H2O + Gly-Leu ⇌ Glycine + L-Leucine  (cytosol)
   Genes: 1606__SBML_DOT9SBML_DOT__peg_._111

176. Glycodeoxycholate amidohydrolase, EC 3.5.1.24
   H2O + Glycodeoxycholate ⇌ Glycine + Deoxycholate  (cytosol)
   Genes: 1606__SBML_DOT9SBML_DOT__peg_._1271 or 1606__SBML_DOT9SBML_DOT__peg_._542

177. methionyl aminopeptidase
   H2O + gly-asn-L ⇌ Glycine + L-Asparagine  (cytosol)
   Genes: 1606__SBML_DOT9SBML_DOT__peg_._111

178. Taurodeoxycholate amidohydrolase, EC 3.5.1.24
   H2O + Taurodeoxycholate ⇌ Taurine + Deoxycholate  (cytosol)
   Genes: 1606__SBML_DOT9SBML_DOT__peg_._1271 or 1606__SBML_DOT9SBML_DOT__peg_._542

179. thiazole phosphate synthesis
   ATP + L-Tyrosine + L-Cysteine + 1-deoxy-D-xylulose5-phosphate → H2O + CO2 + PPi + AMP + L-Alanine + 2 H+ + 4-Methyl-5--2-phosphoethyl-thiazole + 4-Hydroxy-benzylalcohol  (cytosol)
   Genes: 1606__SBML_DOT9SBML_DOT__peg_._951

180. ATP:D-ribose-5-phosphate 1-phosphotransferase, EC 2.7.1.18
   ATP + H+ + ribose-5-phosphate ⇌ ADP + Ribose 1,5-bisphosphate  (cytosol)
   Genes: 1606__SBML_DOT9SBML_DOT__peg_._482

181. isohexadecanoyl-phosphatidate cytidylyltransferase, EC 2.7.7.41
   CTP + 1,2-diisohexadecanoyl-sn-glycerol 3-phosphate ⇌ PPi + H+ + CDP-1,2-diisohexadecanoylglycerol  (cytosol)
   Genes: 1606__SBML_DOT9SBML_DOT__peg_._330

182. rxn03463, EC 2.4.99.8
   CMP-N-acetylneuraminate + GT1a ⇌ CMP + H+ + GQ1  (cytosol)
   Genes: 1606__SBML_DOT9SBML_DOT__peg_._1400

183. ATP:nucleoside-phosphate phosphotransferase, EC 2.7.4.4
   ATP + Nucleoside phosphate ⇌ ADP + NDP  (cytosol)
   Genes: 1606__SBML_DOT9SBML_DOT__peg_._296

184. myristoyl-lipoteichoic acid synthesis (n=24), unlinked, D-alanine substituted
   24 ATP + 24 D-Alanine + Myristoyllipoteichoic acid (n=24), linked, unsubstituted → 24 PPi + 24 AMP + 50 H+ + Myristoyllipoteichoic acid (n=24), linked, D-alanine substituted  (cytosol)
   Genes: 1606__SBML_DOT9SBML_DOT__peg_._281

185. CDP-diacylglycerol synthetase (n-C14:1), EC 2.7.7.41
   CTP + 1,2-ditetradec-7-enoyl-sn-glycerol 3-phosphate ⇌ PPi + H+ + CDP-1,2-ditetradec-7-enoylglycerol  (cytosol)
   Genes: 1606__SBML_DOT9SBML_DOT__peg_._330

186. rxn03185, EC 2.4.99.8
   CMP-N-acetylneuraminate + GD1a ⇌ CMP + H+ + GT1b  (cytosol)
   Genes: 1606__SBML_DOT9SBML_DOT__peg_._1400

187. 2-Aryl-2-methylmalonate carboxy-lyase, EC 4.1.1.76
   H+ + 2-Aryl-2-methylmalonate ⇌ CO2 + 2-Arylpropionate  (cytosol)
   Genes: 1606__SBML_DOT9SBML_DOT__peg_._1516

188. ATP:sedoheptulose 1-phosphotransferase, EC 2.7.1.3
   ATP + Volemulose ⇌ ADP + Sedoheptulose 1-phosphate  (cytosol)
   Genes: 1606__SBML_DOT9SBML_DOT__peg_._843

189. reduced-riboflavin:NAD+ oxidoreductase, EC 1.5.1.30, 1.5.1.41
   NADH + 2 H+ + Riboflavin ⇌ NAD + Reduced riboflavin  (cytosol)
   Genes: 1606__SBML_DOT9SBML_DOT__peg_._1397

190. NAD kinase (dTTP), EC 2.7.1.23
   NAD + TTP ⇌ NADP + H+ + dTDP  (cytosol)
   Genes: 1606__SBML_DOT9SBML_DOT__peg_._972

191. methionyl aminopeptidase
   H2O + gly-pro-L → Glycine + L-Proline  (cytosol)
   Genes: 1606__SBML_DOT9SBML_DOT__peg_._111

192. isotetradecanoyl-phosphatidate cytidylyltransferase, EC 2.7.7.41
   CTP + 1,2-diisotetradecanoyl-sn-glycerol 3-phosphate ⇌ PPi + H+ + CDP-1,2-diisotetradecanoylglycerol  (cytosol)
   Genes: 1606__SBML_DOT9SBML_DOT__peg_._330

193. lactate oxidation, EC 1.1.2.3
   L-Lactate + Ubiquinone-8 → Pyruvate + Ubiquinol-8  (cytosol)
   Genes: 1606__SBML_DOT9SBML_DOT__peg_._1102

194. Biuret amidohydrolase, EC 3.5.1.84
   H2O + H+ + Biuret ⇌ CO2 + NH3 + Urea  (cytosol)
   Genes: 1606__SBML_DOT9SBML_DOT__peg_._1253 or 1606__SBML_DOT9SBML_DOT__peg_._1359

195. isopentadecanoyl-lipoteichoic acid synthesis (n=24), unlinked, D-alanine substituted
   24 ATP + 24 D-Alanine + Isopentadecanoyllipoteichoic acid (n=24), linked, unsubstituted → 24 PPi + 24 AMP + 48 H+ + Isopentadecanoyllipoteichoic acid (n=24), linked, D-alanine substituted  (cytosol)
   Genes: 1606__SBML_DOT9SBML_DOT__peg_._281

196. 14-methyl-trans-pentadec-2-enoyl-ACP:NAD+ oxidoreductase (A-specific), EC 1.3.1.0
   NADH + H+ + 14-methyl-trans-pentadec-2-enoyl-ACP → NAD + 14-methyl-pentadecanoyl-ACP  (cytosol)
   Genes: 1606__SBML_DOT9SBML_DOT__peg_._176

197. Undecaprenyl-diphospho-N-acetylmuramoyl-(N-acetylglucosamine)-, EC 6.3.1.2
   ATP + NH3 + Undecaprenyl-diphospho-N-acetylmuramoyl-(N-acetylglucosamine)-L-alanyl-D-glutamyl-L-lysyl-D-alanyl-D-alanine → ADP + Phosphate + H+ + Undecaprenyl-diphospho-N-acetylmuramoyl-(N-acetylglucosamine)-L-alanyl-D-glutaminyl-L-lysyl-D-alanyl-D-alanine  (cytosol)
   Genes: 1606__SBML_DOT9SBML_DOT__peg_._295

198. 10-methyl-trans-undec-2-enoyl-ACP:NAD+ oxidoreductase (A-specific), EC 1.3.1.0
   NADH + H+ + 10-methyl-trans-undec-2-enoyl-ACP → NAD + 10-methyl-undecanoyl-ACP  (cytosol)
   Genes: 1606__SBML_DOT9SBML_DOT__peg_._176

199. 10-methyl-undecanoyl-ACP:malonyl-[acyl-carrier-protein] C-acyltransferase (decarboxylating), EC 2.3.1.0
   Malonyl-acyl-carrierprotein- + 10-methyl-undecanoyl-ACP → CO2 + ACP + 12-methyl-3-oxo-tridecanoyl-ACP  (cytosol)
   Genes: (1606__SBML_DOT9SBML_DOT__peg_._1210 or 1606__SBML_DOT9SBML_DOT__peg_._166) and 1606__SBML_DOT9SBML_DOT__peg_._170

200. 6-methyl-trans-hept-2-enoyl-ACP:NAD+ oxidoreductase (A-specific), EC 1.3.1.0
   NADH + H+ + 6-methyl-trans-hept-2-enoyl-ACP → NAD + 6-methyl-heptanoyl-ACP  (cytosol)
   Genes: 1606__SBML_DOT9SBML_DOT__peg_._176

201. 6-methyl-heptanoyl-ACP:malonyl-[acyl-carrier-protein] C-acyltransferase (decarboxylating), EC 2.3.1.0
   Malonyl-acyl-carrierprotein- + 6-methyl-heptanoyl-ACP → CO2 + ACP + 8-methyl-3-oxo-nonanoyl-ACP  (cytosol)
   Genes: (1606__SBML_DOT9SBML_DOT__peg_._1210 or 1606__SBML_DOT9SBML_DOT__peg_._166) and 1606__SBML_DOT9SBML_DOT__peg_._170

202. guanylate kinase (GMP:dATP)
   H+ + dATP + GMP ⇌ GDP + dADP  (cytosol)
   Genes: 1606__SBML_DOT9SBML_DOT__peg_._296

203. RNA transcription
   → RNA transcription  (cytosol)
   Genes: (1606__SBML_DOT9SBML_DOT__peg_._1242 or 1606__SBML_DOT9SBML_DOT__peg_._1414) and 1606__SBML_DOT9SBML_DOT__peg_._312 and 1606__SBML_DOT9SBML_DOT__peg_._347 and 1606__SBML_DOT9SBML_DOT__peg_._413 and 1606__SBML_DOT9SBML_DOT__peg_._444 and 1606__SBML_DOT9SBML_DOT__peg_._445 and 1606__SBML_DOT9SBML_DOT__peg_._624 and 1606__SBML_DOT9SBML_DOT__peg_._745 and 1606__SBML_DOT9SBML_DOT__peg_._746

204. Lysophospholipase L1 (2-acylglycerophosphotidate, n-C14:1) (periplasm), EC 3.1.1.5
   H2O + 1-tetradec-7-enoyl-sn-glycerol 3-phosphate → 2 H+ + Glycerol-3-phosphate + tetradecenoate  (cytosol)
   Genes: 1606__SBML_DOT9SBML_DOT__peg_._7

205. CDP-diacylglycerol synthetase (n-C12:0), EC 2.7.7.41
   CTP + 1,2-didodecanoyl-sn-glycerol 3-phosphate ⇌ PPi + H+ + CDP-1,2-didodecanoylglycerol  (cytosol)
   Genes: 1606__SBML_DOT9SBML_DOT__peg_._330

206. alpha-D-Hexose 1-phosphate 1,6-phosphomutase, EC 5.4.2.2
   alpha-D-Hexose 1-phosphate ⇌ alpha-D-Hexose 6-phosphate  (cytosol)
   Genes: 1606__SBML_DOT9SBML_DOT__peg_._1433

207. isotetradecanoyl-lipoteichoic acid synthesis (n=24), unlinked, D-alanine substituted
   24 ATP + 24 D-Alanine + Isotetradecanoyllipoteichoic acid (n=24), linked, unsubstituted → 24 PPi + 24 AMP + 48 H+ + Isotetradecanoyllipoteichoic acid (n=24), linked, D-alanine substituted  (cytosol)
   Genes: 1606__SBML_DOT9SBML_DOT__peg_._281

208. aminopeptidase, EC 3.4.13.18
   H2O + Ala-Leu → L-Alanine + L-Leucine  (cytosol)
   Genes: 1606__SBML_DOT9SBML_DOT__peg_._111

209. Protein biosynthesis
   → Protein biosynthesis  (cytosol)
   Genes: (1606__SBML_DOT9SBML_DOT__peg_._1195 or 1606__SBML_DOT9SBML_DOT__peg_._286) and 1606__SBML_DOT9SBML_DOT__peg_._1002 and 1606__SBML_DOT9SBML_DOT__peg_._1064 and 1606__SBML_DOT9SBML_DOT__peg_._1079 and 1606__SBML_DOT9SBML_DOT__peg_._1084 and 1606__SBML_DOT9SBML_DOT__peg_._1188 and 1606__SBML_DOT9SBML_DOT__peg_._1189 and 1606__SBML_DOT9SBML_DOT__peg_._1199 and 1606__SBML_DOT9SBML_DOT__peg_._1200 and 1606__SBML_DOT9SBML_DOT__peg_._1237 and 1606__SBML_DOT9SBML_DOT__peg_._1238 and 1606__SBML_DOT9SBML_DOT__peg_._1276 and 1606__SBML_DOT9SBML_DOT__peg_._1277 and 1606__SBML_DOT9SBML_DOT__peg_._1278 and 1606__SBML_DOT9SBML_DOT__peg_._1313 and 1606__SBML_DOT9SBML_DOT__peg_._1320 and 1606__SBML_DOT9SBML_DOT__peg_._1347 and 1606__SBML_DOT9SBML_DOT__peg_._1372 and 1606__SBML_DOT9SBML_DOT__peg_._1373 and 1606__SBML_DOT9SBML_DOT__peg_._1390 and 1606__SBML_DOT9SBML_DOT__peg_._1392 and 1606__SBML_DOT9SBML_DOT__peg_._1410 and 1606__SBML_DOT9SBML_DOT__peg_._1467 and 1606__SBML_DOT9SBML_DOT__peg_._17 and 1606__SBML_DOT9SBML_DOT__peg_._181 and 1606__SBML_DOT9SBML_DOT__peg_._230 and 1606__SBML_DOT9SBML_DOT__peg_._251 and 1606__SBML_DOT9SBML_DOT__peg_._253 and 1606__SBML_DOT9SBML_DOT__peg_._254 and 1606__SBML_DOT9SBML_DOT__peg_._263 and 1606__SBML_DOT9SBML_DOT__peg_._300 and 1606__SBML_DOT9SBML_DOT__peg_._306 and 1606__SBML_DOT9SBML_DOT__peg_._317 and 1606__SBML_DOT9SBML_DOT__peg_._321 and 1606__SBML_DOT9SBML_DOT__peg_._406 and 1606__SBML_DOT9SBML_DOT__peg_._407 and 1606__SBML_DOT9SBML_DOT__peg_._412 and 1606__SBML_DOT9SBML_DOT__peg_._414 and 1606__SBML_DOT9SBML_DOT__peg_._415 and 1606__SBML_DOT9SBML_DOT__peg_._416 and 1606__SBML_DOT9SBML_DOT__peg_._420 and 1606__SBML_DOT9SBML_DOT__peg_._421 and 1606__SBML_DOT9SBML_DOT__peg_._422 and 1606__SBML_DOT9SBML_DOT__peg_._423 and 1606__SBML_DOT9SBML_DOT__peg_._424 and 1606__SBML_DOT9SBML_DOT__peg_._425 and 1606__SBML_DOT9SBML_DOT__peg_._426 and 1606__SBML_DOT9SBML_DOT__peg_._427 and 1606__SBML_DOT9SBML_DOT__peg_._428 and 1606__SBML_DOT9SBML_DOT__peg_._429 and 1606__SBML_DOT9SBML_DOT__peg_._430 and 1606__SBML_DOT9SBML_DOT__peg_._431 and 1606__SBML_DOT9SBML_DOT__peg_._432 and 1606__SBML_DOT9SBML_DOT__peg_._433 and 1606__SBML_DOT9SBML_DOT__peg_._434 and 1606__SBML_DOT9SBML_DOT__peg_._435 and 1606__SBML_DOT9SBML_DOT__peg_._436 and 1606__SBML_DOT9SBML_DOT__peg_._437 and 1606__SBML_DOT9SBML_DOT__peg_._438 and 1606__SBML_DOT9SBML_DOT__peg_._439 and 1606__SBML_DOT9SBML_DOT__peg_._441 and 1606__SBML_DOT9SBML_DOT__peg_._442 and 1606__SBML_DOT9SBML_DOT__peg_._540 and 1606__SBML_DOT9SBML_DOT__peg_._541 and 1606__SBML_DOT9SBML_DOT__peg_._557 and 1606__SBML_DOT9SBML_DOT__peg_._575 and 1606__SBML_DOT9SBML_DOT__peg_._8 and 1606__SBML_DOT9SBML_DOT__peg_._800 and 1606__SBML_DOT9SBML_DOT__peg_._801 and 1606__SBML_DOT9SBML_DOT__peg_._883 and 1606__SBML_DOT9SBML_DOT__peg_._885 and 1606__SBML_DOT9SBML_DOT__peg_._955 and 1606__SBML_DOT9SBML_DOT__peg_._998

210. CDP-diacylglycerol synthetase (n-C16:1), EC 2.7.7.41
   CTP + 1,2-dihexadec-9-enoyl-sn-glycerol 3-phosphate ⇌ PPi + H+ + CDP-1,2-dihexadec-9-enoylglycerol  (cytosol)
   Genes: 1606__SBML_DOT9SBML_DOT__peg_._330

211. anteisopentadecanoyl-phosphatidate cytidylyltransferase, EC 2.7.7.41
   CTP + 1,2-dianteisopentadecanoyl-sn-glycerol 3-phosphate ⇌ PPi + H+ + CDP-1,2-dianteisopentadecanoylglycerol  (cytosol)
   Genes: 1606__SBML_DOT9SBML_DOT__peg_._330

212. Lysophospholipase L2 (2-acylglycerophosphoglycerol, n-C14:1), EC 3.1.1.5
   H2O + 2-Acyl-sn-glycero-3-phosphoglycerol tetradec-7-enoyl → H+ + Glycerophosphoglycerol + tetradecenoate  (cytosol)
   Genes: 1606__SBML_DOT9SBML_DOT__peg_._7

213. palmitoyl-lipoteichoic acid synthesis (n=24), unlinked, D-alanine substituted
   24 ATP + 24 D-Alanine + Palmitoyllipoteichoic acid (n=24), linked, unsubstituted → 24 PPi + 24 AMP + 48 H+ + Palmitoyllipoteichoic acid (n=24), linked, D-alanine substituted  (cytosol)
   Genes: 1606__SBML_DOT9SBML_DOT__peg_._281

214. isohexadecanoyl-lipoteichoic acid synthesis (n=24), unlinked, D-alanine substituted
   24 ATP + 24 D-Alanine + Isohexadecanoyllipoteichoic acid (n=24), linked, unsubstituted → 24 PPi + 24 AMP + 48 H+ + Isohexadecanoyllipoteichoic acid (n=24), linked, D-alanine substituted  (cytosol)
   Genes: 1606__SBML_DOT9SBML_DOT__peg_._281

215. UDPglucosamine 4-epimerase, EC 5.1.3.16
   UDP-glucosamine ⇌ UDP-galactosamine  (cytosol)
   Genes: 1606__SBML_DOT9SBML_DOT__peg_._139 or 1606__SBML_DOT9SBML_DOT__peg_._1417 or 1606__SBML_DOT9SBML_DOT__peg_._1488 or 1606__SBML_DOT9SBML_DOT__peg_._1506 or 1606__SBML_DOT9SBML_DOT__peg_._1508

216. Arbutin 6-phosphate glucohydrolase, EC 3.2.1.86
   H2O + Arbutin-6P ⇌ D-glucose-6-phosphate + Quinol  (cytosol)
   Genes: 1606__SBML_DOT9SBML_DOT__peg_._872

217. D-glucose-6-phosphate aldose-ketose-isomerase, EC 5.3.1.9
   D-glucose-6-phosphate ⇌ D-fructose-6-phosphate  (cytosol)
   Genes: 1606__SBML_DOT9SBML_DOT__peg_._1147

218. ITP:D-fructose-6-phosphate 1-phosphotransferase, EC 2.7.1.11
   ITP + D-fructose-6-phosphate ⇌ H+ + IDP + D-fructose-1,6-bisphosphate  (cytosol)
   Genes: 1606__SBML_DOT9SBML_DOT__peg_._227 or 1606__SBML_DOT9SBML_DOT__peg_._29

219. UTP:D-fructose-6-phosphate 1-phosphotransferase, EC 2.7.1.11
   UTP + D-fructose-6-phosphate ⇌ UDP + H+ + D-fructose-1,6-bisphosphate  (cytosol)
   Genes: 1606__SBML_DOT9SBML_DOT__peg_._227 or 1606__SBML_DOT9SBML_DOT__peg_._29

220. ADP:D-fructose-6-phosphate 1-phosphotransferase, EC 2.7.1.146
   ADP + D-fructose-6-phosphate ⇌ AMP + 2 H+ + D-fructose-1,6-bisphosphate  (cytosol)
   Genes: 1606__SBML_DOT9SBML_DOT__peg_._1139 or 1606__SBML_DOT9SBML_DOT__peg_._1303

221. CTP:D-fructose-6-phosphate 1-phosphotransferase, EC 2.7.1.11
   CTP + D-fructose-6-phosphate ⇌ H+ + CDP + D-fructose-1,6-bisphosphate  (cytosol)
   Genes: 1606__SBML_DOT9SBML_DOT__peg_._227 or 1606__SBML_DOT9SBML_DOT__peg_._29

222. ATP:D-fructose 6-phosphotransferase, EC 2.7.1.1, 2.7.1.4
   ATP + D-Fructose ⇌ ADP + H+ + D-fructose-6-phosphate  (cytosol)
   Genes: 1606__SBML_DOT9SBML_DOT__peg_._1077

223. D-mannose-6-phosphate aldose-ketose-isomerase, EC 5.3.1.8
   D-mannose-6-phosphate ⇌ D-fructose-6-phosphate  (cytosol)
   Genes: 1606__SBML_DOT9SBML_DOT__peg_._195

224. O-Acylcarnitine acylhydrolase, EC 3.1.1.28
   H2O + O-Acylcarnitine ⇌ Carboxylic acid + H+ + Carnitine  (cytosol)
   Genes: 1606__SBML_DOT9SBML_DOT__peg_._995

225. rxn07056, EC 3.5.1.1, 3.5.1.12, 3.5.1.19
   H2O + Amide ⇌ NH3 + Carboxylic acid  (cytosol)
   Genes: 1606__SBML_DOT9SBML_DOT__peg_._1119

226. 6-phospho-beta-glucosidase
   H2O + Salicin-6P → D-glucose-6-phosphate + Saligenin  (cytosol)
   Genes: 1606__SBML_DOT9SBML_DOT__peg_._872

227. 3-Oxooctodecanoyl-ACP:malonyl-[acyl-carrier-protein] C-acyltransferase (decarboxylating), EC 2.3.1.0
   hexadecanoyl-acp + Malonyl-acyl-carrierprotein- → CO2 + ACP + 3-Oxooctodecanoyl-ACP  (cytosol)
   Genes: (1606__SBML_DOT9SBML_DOT__peg_._1210 or 1606__SBML_DOT9SBML_DOT__peg_._166) and 1606__SBML_DOT9SBML_DOT__peg_._170

228. rxn04132
   H2O + 5-Hydroxyisourate → CO2 + H+ + (R)-Allantoin  (cytosol)

229. anteisopentadecanoyl-lipoteichoic acid synthesis (n=24), unlinked, D-alanine substituted
   24 ATP + 24 D-Alanine + Anteisopentadecanoyllipoteichoic acid (n=24), linked, unsubstituted → 24 PPi + 24 AMP + 47 H+ + Anteisopentadecanoyllipoteichoic acid (n=24), linked, D-alanine substituted  (cytosol)
   Genes: 1606__SBML_DOT9SBML_DOT__peg_._281

230. Lysophospholipase L2 (2-acylglycerophosphoethanolamine, n-C14:1), EC 3.1.1.5
   H2O + 2-Acyl-sn-glycero-3-phosphoethanolamine tetradec-7-enoyl → H+ + Glycerophosphoethanolamine + tetradecenoate  (cytosol)
   Genes: 1606__SBML_DOT9SBML_DOT__peg_._7

231. ATP:protein-L-histidine N(pi)-phosphotransferase, EC 2.7.13.1
   ATP + Protein histidine ⇌ ADP + H+ + Protein N-pros-phosphohistidine  (cytosol)
   Genes: 1606__SBML_DOT9SBML_DOT__peg_._1176 or 1606__SBML_DOT9SBML_DOT__peg_._529 or 1606__SBML_DOT9SBML_DOT__peg_._622

232. CDP-diacylglycerol synthetase (n-C18:1), EC 2.7.7.41
   CTP + 1,2-dioctadec-11-enoyl-sn-glycerol 3-phosphate ⇌ PPi + H+ + CDP-1,2-dioctadec-11-enoylglycerol  (cytosol)
   Genes: 1606__SBML_DOT9SBML_DOT__peg_._330

233. rxn06750, EC 2.4.99.8
   CMP-N-acetylneuraminate + GM2 ⇌ CMP + H+ + GD2  (cytosol)
   Genes: 1606__SBML_DOT9SBML_DOT__peg_._1400

234. malonate carboxy-lyase (biotin-independent/biotin-dependent), EC 4.1.1.88, 4.1.1.89
   H+ + Malonate → CO2 + Acetate  (cytosol)
   Genes: (1606__SBML_DOT9SBML_DOT__peg_._1288 or 1606__SBML_DOT9SBML_DOT__peg_._393) and 1606__SBML_DOT9SBML_DOT__peg_._1289 and 1606__SBML_DOT9SBML_DOT__peg_._1290 and 1606__SBML_DOT9SBML_DOT__peg_._1290

235. CDP-diacylglycerol synthetase (n-C16:0), EC 2.7.7.41
   CTP + 1,2-dihexadecanoyl-sn-glycerol 3-phosphate ⇌ PPi + H+ + CDP-1,2-dihexadecanoylglycerol  (cytosol)
   Genes: 1606__SBML_DOT9SBML_DOT__peg_._330

236. 4-methyl-trans-pent-2-enoyl-ACP:NAD+ oxidoreductase (A-specific), EC 1.3.1.0
   NADH + H+ + 4-methyl-trans-pent-2-enoyl-ACP → NAD + 4-methyl-pentanoyl-ACP  (cytosol)
   Genes: 1606__SBML_DOT9SBML_DOT__peg_._176

237. 4-methyl-pentanoyl-ACP:malonyl-[acyl-carrier-protein] C-acyltransferase (decarboxylating), EC 2.3.1.0
   Malonyl-acyl-carrierprotein- + 4-methyl-pentanoyl-ACP → CO2 + ACP + 6-methyl-3-oxo-heptanoyl-ACP  (cytosol)
   Genes: (1606__SBML_DOT9SBML_DOT__peg_._1210 or 1606__SBML_DOT9SBML_DOT__peg_._166) and 1606__SBML_DOT9SBML_DOT__peg_._170

238. 2-oxo-acid carboxy-lyase (aldehyde-forming), EC 4.1.1.1
   H+ + 2-Oxo acid ⇌ CO2 + RCHO  (cytosol)
   Genes: 1606__SBML_DOT9SBML_DOT__peg_._873

239. 12-methyl-trans-tridec-2-enoyl-ACP:NAD+ oxidoreductase (A-specific), EC 1.3.1.0
   NADH + H+ + 12-methyl-trans-tridec-2-enoyl-ACP → NAD + 12-methyl-tridecanoyl-ACP  (cytosol)
   Genes: 1606__SBML_DOT9SBML_DOT__peg_._176

240. 12-methyl-tridecanoyl-ACP:malonyl-[acyl-carrier-protein] C-acyltransferase (decarboxylating), EC 2.3.1.0
   Malonyl-acyl-carrierprotein- + 12-methyl-tridecanoyl-ACP → CO2 + ACP + 14-methyl-3-oxo-pentadecanoyl-ACP  (cytosol)
   Genes: (1606__SBML_DOT9SBML_DOT__peg_._1210 or 1606__SBML_DOT9SBML_DOT__peg_._166) and 1606__SBML_DOT9SBML_DOT__peg_._170

241. [Protein]-L-serine epimerase, EC 5.1.1.16
   Protein serine ⇌ [Protein]-D-serine  (cytosol)
   Genes: 1606__SBML_DOT9SBML_DOT__peg_._40

242. ADP:D-ribose-5-phosphate adenylyltransferase, EC 2.7.7.35
   ADP + ribose-5-phosphate ⇌ Phosphate + ADPribose  (cytosol)
   Genes: 1606__SBML_DOT9SBML_DOT__peg_._517 or 1606__SBML_DOT9SBML_DOT__peg_._896

243. CMP-N-acetylneuraminate:alpha-N-acetylneuraminyl-2,3-beta-D-galactoside alpha-2,8-N-acetylneuraminyltransferase, EC 2.4.99.8
   CMP-N-acetylneuraminate + alpha-N-Acetylneuraminyl-2,3-beta-D-galactosyl-R ⇌ CMP + H+ + alpha-N-Acetylneuraminyl-2,8-alpha-N-acetylneuraminyl-2,3-beta-D- galactosyl-R  (cytosol)
   Genes: 1606__SBML_DOT9SBML_DOT__peg_._1400

244. Lysophospholipase L1 (2-acylglycerophosphoethanolamine, n-C18:0) (periplasm), EC 3.1.1.5
   H2O + H+ + L-2-Lysophosphatidylethanolamine → Glycerophosphoethanolamine + ocdca  (cytosol)
   Genes: 1606__SBML_DOT9SBML_DOT__peg_._7

245. S-Methyl-3-phospho-1-thio-D-glycerate phosphohydrolase, EC 3.1.3.14
   H2O + S-Methyl-3-phospho-1-thio-D-glycerate ⇌ Phosphate + H+ + S-Methyl-1-thio-D-glycerate  (cytosol)
   Genes: 1606__SBML_DOT9SBML_DOT__peg_._141

246. Lysolecithin 2,3-acylmutase, EC 5.4.1.1
   3-Lysolecithin ⇌ 2-Lysolecithin  (cytosol)
   Genes: 1606__SBML_DOT9SBML_DOT__peg_._1156 or 1606__SBML_DOT9SBML_DOT__peg_._465

247. isopentadecanoyl-phosphatidate cytidylyltransferase, EC 2.7.7.41
   CTP + 1,2-diisopentadecanoyl-sn-glycerol 3-phosphate ⇌ PPi + H+ + CDP-1,2-diisopentadecanoylglycerol  (cytosol)
   Genes: 1606__SBML_DOT9SBML_DOT__peg_._330

248. Dihydrolipoamide:NAD+ oxidoreductase, EC 1.8.1.4
   NAD + Dihydrolipoamide ⇌ NADH + H+ + Lipoamide  (cytosol)
   Genes: 1606__SBML_DOT9SBML_DOT__peg_._325

249. Lysophospholipase L2 (2-acylglycerophosphotidate, n-C14:1), EC 3.1.1.5
   H2O + 2-tetradec-7-enoyl-sn-glycerol 3-phosphate → 2 H+ + Glycerol-3-phosphate + tetradecenoate  (cytosol)
   Genes: 1606__SBML_DOT9SBML_DOT__peg_._7

250. 6-phospho-beta-D-glucosyl-(1->4)-D-glucose 6-phosphoglucohydrolase, EC 3.2.1.86
   H2O + cellobiose 6-phoshate → D-Glucose + D-glucose-6-phosphate  (cytosol)
   Genes: 1606__SBML_DOT9SBML_DOT__peg_._872 or 1606__SBML_DOT9SBML_DOT__peg_._872

251. D-glucose aldose-ketose-isomerase, EC 5.3.1.5
   D-Glucose ⇌ D-Fructose  (cytosol)
   Genes: 1606__SBML_DOT9SBML_DOT__peg_._1147

252. 8-methyl-trans-non-2-enoyl-ACP:NAD+ oxidoreductase (A-specific), EC 1.3.1.0
   NADH + H+ + 8-methyl-trans-non-2-enoyl-ACP → NAD + 8-methyl-nonanoyl-ACP  (cytosol)
   Genes: 1606__SBML_DOT9SBML_DOT__peg_._176

253. 8-methyl-nonanoyl-ACP:malonyl-[acyl-carrier-protein] C-acyltransferase (decarboxylating), EC 2.3.1.0
   Malonyl-acyl-carrierprotein- + 8-methyl-nonanoyl-ACP → CO2 + ACP + 10-methyl-3-oxo-undecanoyl-ACP  (cytosol)
   Genes: (1606__SBML_DOT9SBML_DOT__peg_._1210 or 1606__SBML_DOT9SBML_DOT__peg_._166) and 1606__SBML_DOT9SBML_DOT__peg_._170

254. Undecaprenyl-diphospho-N-acetylmuramoyl-(N-acetylglucosamine)-, EC 6.3.1.2
   ATP + NH3 + Undecaprenyl-diphospho-N-acetylmuramoyl--N-acetylglucosamine-L-ala-D-glu-meso-2-6-diaminopimeloyl-D-ala-D-ala → ADP + Phosphate + H+ + Undecaprenyl-diphospho-N-acetylmuramoyl-(N-acetylglucosamine)-L-alanyl-D-glutaminyl-meso-2,6-diaminopimeloyl-D-alanyl-D-alanine  (cytosol)
   Genes: 1606__SBML_DOT9SBML_DOT__peg_._295

255. adenylate kinase (Inorganic triphosphate)
   AMP + Triphosphate ⇌ ADP + PPi  (cytosol)
   Genes: 1606__SBML_DOT9SBML_DOT__peg_._121 or 1606__SBML_DOT9SBML_DOT__peg_._418 or 1606__SBML_DOT9SBML_DOT__peg_._908 or 1606__SBML_DOT9SBML_DOT__peg_._909

256. rxn04133
   H2O + 5-Hydroxyisourate → CO2 + H+ + Allantoin  (cytosol)

257. hydrogen peroxide reductase (thioredoxin), EC 1.11.1.-
   H2O2 + trdrd → 2 H2O + trdox  (cytosol)
   Genes: Thioredoxin

258. trans-Octodec-2-enoyl-ACP:NAD+ oxidoreductase (A-specific), EC 1.3.1.0
   NADH + H+ + trans-Octodec-2-enoyl-ACP → NAD + Octodecanoyl-ACP  (cytosol)
   Genes: 1606__SBML_DOT9SBML_DOT__peg_._176

259. rxn06759, EC 2.4.99.8
   CMP-N-acetylneuraminate + GM1 ⇌ CMP + H+ + GD1b  (cytosol)
   Genes: 1606__SBML_DOT9SBML_DOT__peg_._1400

260. CDP-diacylglycerol synthetase (n-C14:0), EC 2.7.7.41
   CTP + 1,2-ditetradecanoyl-sn-glycerol 3-phosphate ⇌ PPi + H+ + CDP-1,2-ditetradecanoylglycerol  (cytosol)
   Genes: 1606__SBML_DOT9SBML_DOT__peg_._330

261. 2-dehydropantoate formaldehyde-lyase (3-methyl-2-oxobutanoate-forming), EC 2.1.2.11, 4.1.2.12
   2-Dehydropantoate ⇌ Formaldehyde + 3-Methyl-2-oxobutanoate  (cytosol)
   Genes: 1606__SBML_DOT9SBML_DOT__peg_._774

262. CDP-glycerol:poly(glycerophosphate) glycerophosphotransferase, EC 2.7.8.12
   45 CDPglycerol + N-Acetyl-beta-D-mannosaminyl-1,4-N-acetyl-D- glucosaminyldiphosphoundecaprenol → 45 CMP + 45 H+ + Prenol-45n teichoic acid  (cytosol)

263. D-alanine-poly(phosphoribitol) ligase, EC 6.1.1.13
   45 ATP + 45 D-Alanine + Prenol-45n teichoic acid → 45 PPi + 45 AMP + 90 H+ + Prenol-45n teichoic acid-alanine substituted  (cytosol)
   Genes: 1606__SBML_DOT9SBML_DOT__peg_._278 and 1606__SBML_DOT9SBML_DOT__peg_._279 and 1606__SBML_DOT9SBML_DOT__peg_._281

264. Poly(glycerol-phosphate) alpha-glucosyltransferase, EC 2.4.1.52
   45 UDP-glucose + Prenol-45n teichoic acid → 45 UDP + Prenol-45n teichoic acid-glucose substituted  (cytosol)

265. 2-octaprenylphenol hydroxylase
   O2 + 2 2-Octaprenylphenol → 2 2-Octaprenyl-6-hydroxyphenol  (cytosol)

266. 2-octaprenyl-6-methoxyphenol hydroxylase
   O2 + 2-Octaprenyl-6-methoxyphenol → H2O + 2-Octaprenyl-6-methoxy-1,4-benzoquinone  (cytosol)

267. cob(II)yrinic acid a,c-diamide reductase
   NAD + H+ + 2 Cob(I)yrinate diamide → NADH + 2 Cob(II)yrinate diamide  (cytosol)

268. TECA4S
   H2O + 30 UDP-glucose + 30 UDP-N-acetyl-D-galactosamine → 30 UDP + 30 H+ + 30 UMP + tcam  (cytosol)

269. trans-hexaprenyltranstransferase, EC 2.5.1.-, 2.5.1.30
   Isopentenyldiphosphate + all-trans-Hexaprenyl diphosphate → PPi + H+ + all-trans-Heptaprenyl diphosphate  (cytosol)

270. rxn12008, EC 2.5.1.-
   Isopentenyldiphosphate + all-trans-Heptaprenyl diphosphate → PPi + H+ + Farnesylfarnesylgeraniol  (cytosol)

271. biotin-carboxyl-carrier-protein:carbon-dioxide ligase (ADP-forming), EC 6.3.4.14
   ATP + H2CO3 + Holo-[carboxylase] ⇌ ADP + Phosphate + H+ + Carboxybiotin-carboxyl-carrier protein  (cytosol)
   Genes: 1606__SBML_DOT9SBML_DOT__peg_._1529 and 1606__SBML_DOT9SBML_DOT__peg_._171 and 1606__SBML_DOT9SBML_DOT__peg_._173

272. Acetyl-CoA:carbon-dioxide ligase (ADP-forming), EC 6.4.1.2
   Acetyl-CoA + Carboxybiotin-carboxyl-carrier protein → Malonyl-CoA + Holo-[carboxylase]  (cytosol)
   Genes: 1606__SBML_DOT9SBML_DOT__peg_._174 and 1606__SBML_DOT9SBML_DOT__peg_._175

273. L-Lactate dehydrogenase (menaquinone), EC 1.1.2.3
   L-Lactate + Menaquinone 8 → Pyruvate + Menaquinol 8  (cytosol)
   Genes: 1606__SBML_DOT9SBML_DOT__peg_._1102

274. precorrin-5 C1-methyltransferase, EC 2.1.1.-
   S-Adenosyl-homocysteine + H+ + Acetaldehyde + Cobalt-precorrin 6 → H2O + S-Adenosyl-L-methionine + Cobalt-precorrin 5  (cytosol)

275. S-adenosylmethione:2-demethylmenaquinone methyltransferase
   S-Adenosyl-L-methionine + 2-Demethylmenaquinone 8 → S-Adenosyl-homocysteine + H+ + Menaquinone 8  (cytosol)

276. precorrin-6Y C5,15-methyltransferase (decarboxylating), EC 2.1.1.132
   CO2 + 2 S-Adenosyl-homocysteine + H+ + Cobalt-precorrin 8 → 2 S-Adenosyl-L-methionine + Cobalt-precorrin 6B  (cytosol)

277. Cobalt-precorrin-2 C(20)-methyltransferase, EC 2.1.1.151
   S-Adenosyl-homocysteine + Cobalt-precorrin 3 → S-Adenosyl-L-methionine + 2 H+ + Cobalt-precorrin 2  (cytosol)

278. S-adenosylmethione:2-demthylmenaquinone methyltransferase (menaquinone 7)
   S-Adenosyl-homocysteine + H+ + Menaquinone 7 → S-Adenosyl-L-methionine + 2dmmq7  (cytosol)

279. 1,4-dihydroxy-2-naphthoate octaprenyltransferase
   NADH + CO2 + PPi + H+ + 2dmmq7 → NAD + 1-4-Dihydroxy-2-naphthoate + all-trans-Heptaprenyl diphosphate  (cytosol)